Valine, leucine and isoleucine degradation in Paludibacter propionicigenes WB4
Subsystem of KBase model GCF_000183135.1, a genome-scale metabolic model of Paludibacter propionicigenes WB4. It holds 5 reactions and 4 genes.
The model file names no subsystems; reactions are grouped by the subsystem or pathway that their identifiers have in BiGG, VMH, KEGG or MetaCyc, so a group may be only a fragment of its pathway.

1. L-Isoleucine:2-oxoglutarate aminotransferase (rxn01575_c0), EC 2.6.1.42
   2-Oxoglutarate + L-Isoleucine <=> L-Glutamate + 3MOP  (cytosol)
   Genes: PALPR_RS07555
   KEGG R02199

2. L-Valine:2-oxoglutarate aminotransferase (rxn00903_c0), EC 2.6.1.42, 2.6.1.6
   2-Oxoglutarate + L-Valine <=> L-Glutamate + 3-Methyl-2-oxobutanoate  (cytosol)
   Genes: PALPR_RS07555
   KEGG R01214

3. L-Leucine:2-oxoglutarate aminotransferase (rxn00806_c0), EC 2.6.1.42, 2.6.1.6, 2.6.1.67
   2-Oxoglutarate + L-Leucine <=> L-Glutamate + 4MOP  (cytosol)
   Genes: PALPR_RS07555
   KEGG R01090

4. Methylmalonyl-CoA epimerase (rxn01996_c0), EC 5.1.99.1
   L-methylmalonyl-CoA <=> D-methylmalonyl-CoA  (cytosol)
   Genes: PALPR_RS01955
   KEGG R02765

5. (R)-Methylmalonyl-CoA CoA-carbonylmutase (rxn00602_c0), EC 5.4.99.2
   L-methylmalonyl-CoA <=> Succinyl-CoA  (cytosol)
   Genes: PALPR_RS05110 and PALPR_RS05115
   KEGG R00833